One subsystem of Path2Models BMID000000140822, a genome-scale metabolic model of Pantoea ananatis LMG 5342: 11 reactions and 15 genes.
The model assigns no subsystems; reactions are grouped by the KEGG pathway of their KEGG reaction, so a group may be only a fragment of its pathway. Arrows are two-way because the pipeline did not curate directions.

- H(+) + NADH(2-) + (2E)-Octadecenoyl-[acp] <=> Octadecanoyl-[acyl-carrier protein] + NAD(+) in the intracellular. R07765 (EC 1.3.1.93), encoded by PANA5342_2140.
- H2O + (2E)-Octadecenoyl-[acp] <=> 3-Hydroxyoctadecanoyl-[acp] in the intracellular. R07764 (EC 4.2.1.134), encoded by PANA5342_3504.
- H(+) + 3-Oxostearoyl-[acp] + NADPH <=> 3-Hydroxyoctadecanoyl-[acp] + NADP(+) in the intracellular. R07763 (EC 1.1.1.100), encoded by PANA5342_2253 or PANA5342_2254 or PANA5342_2742.
- H(+) + 3-oxooctadecanoyl-CoA(4-) + NADPH <=> 3-hydroxyoctadecanoyl-CoA(4-) + NADP(+) in the intracellular. R07759 (EC 1.1.1.-, 1.1.1.211, 1.1.1.330), encoded by PANA5342_2253 or PANA5342_2254 or PANA5342_2742.
- H2O + trans-2-octadecenoyl-CoA(4-) <=> 3-hydroxyoctadecanoyl-CoA(4-) in the intracellular. R07760 (EC 4.2.1.-, 4.2.1.134, 4.2.1.17, 4.2.1.74), no gene assigned.
- CO(2) + 3-Oxostearoyl-[acp] + holo-[acyl-carrier protein] <=> carboxyacetyl-[acyl-carrier protein] + palmitoyl-[acyl-carrier protein] in the intracellular. R07762 (EC 2.3.1.179, 2.3.1.199, 2.3.1.41), encoded by PANA5342_2740 or PANA5342_1372.
- H2O + (2E,6Z,9Z,12Z,15Z,18Z)-Tetracosahexa-2,6,9,12,15,18-enoyl-CoA <=> (6Z,9Z,12Z,15Z,18Z)-3-Hydroxytetracosapenta-6,9,12,15,18-enoyl-CoA in the intracellular. R07951 (EC 4.2.1.-), encoded by PANA5342_1361 or PANA5342_4226.
- H2O + palmitoyl-CoA <=> H(+) + palmitate + CoA in the intracellular. Palmitoyl-CoA hydrolase (EC 3.1.2.2, 3.1.2.22), encoded by PANA5342_2096 or PANA5342_3288 or PANA5342_3248 or PANA5342_2038 or MetaCyc_GJWO_2138_MONOMER or MetaCyc_GJWO_3352_MONOMER.
- H2O + stearoyl-CoA(4-) <=> H(+) + CoA + stearate in the intracellular. Stearoyl-CoA hydrolase (EC 3.1.2.2, 3.1.2.20), encoded by PANA5342_3288 or PANA5342_3248.
- H2O + oleoyl-CoA(4-) <=> H(+) + CoA + oleate in the intracellular. Oleoyl-CoA hydrolase (EC 3.1.2.-, 3.1.2.2, 3.1.2.20), encoded by PANA5342_3288 or PANA5342_3248.
- H2O + (2E,6Z,9Z,12Z,15Z,18Z,21Z)-Tetracosahepta-2,6,9,12,15,18,21-enoyl- CoA <=> (6Z,9Z,12Z,15Z,18Z,21Z)-3-Hydroxytetracosahexa-6,9,12,15,18,21- enoyl-CoA in the intracellular. R07935 (EC 4.2.1.-, 4.2.1.74), encoded by PANA5342_1361 or PANA5342_4226.

Subsystem: Biosynthesis of unsaturated fatty acids